Results_151006_Aerobic_0.25_iMM904_NADcorrected_1127_FTHFLm_g (tlawrence3/Tasmanian-Devil): Cholesterol metabolism
Organism: Saccharomyces cerevisiae S288C
4 reactions and 5 genes.
The model file names no subsystems; reactions are grouped by the subsystem or pathway that their identifiers have in BiGG, VMH, KEGG or MetaCyc, so a group may be only a fragment of its pathway.

1. Farnesyltranstransferase (R_FRTT), EC 2.5.1.29
   Farnesyl_diphosphate + Isopentenyl_diphosphate → Geranylgeranyl_diphosphate + Diphosphate  (cytosol)
   Genes: BTS1 [YPL069C]

2. Hydroxymethylglutaryl CoA synthase (R_HMGCOAS), EC 2.3.3.10
   Coenzyme_A + H + Hydroxymethylglutaryl_CoA ⇌ Acetoacetyl_CoA + Acetyl_CoA + H2O  (cytosol)
   Genes: ERG13 [YML126C]

3. Cytochrome P450 lanosterol 14 alpha demethylase  NADP (R_LNS14DM)
   2 H + Lanosterol + 3 Nicotinamide adenine dinucleotide phosphate reduced + 3 O2 → 4 4 dimethylcholesta 8 14 24 trienol + Formate + 4 H2O + 3 NADP+  (cytosol)
   Genes: ERG11 [YHR007C] and NCP1 [YHR042W]

4. Squalene epoxidase  endoplasmic reticular  NADP (R_SQLEr), EC 1.14.13.132, 1.14.14.17, 1.14.99.7
   H + Nicotinamide adenine dinucleotide phosphate reduced + O2 + Squalene → S Squalene 2 3 epoxide + H2O + NADP+  (endoplasmic reticulum)
   Genes: ERG1 [YGR175C] and NCP1 [YHR042W]

Genes: BTS1, ERG13, ERG11, NCP1, ERG1